D-Alanine metabolism in Shewanella baltica (strain OS155 / ATCC BAA-1091)
Subsystem of Path2Models BMID000000141634, a genome-scale metabolic model of Shewanella baltica (strain OS155 / ATCC BAA-1091). It holds 2 reactions and 7 genes.
The model assigns no subsystems; reactions are grouped by the KEGG pathway of their KEGG reaction, so a group may be only a fragment of its pathway. Arrows are two-way because the pipeline did not curate directions.

- H(+) + D-alanyl-D-alanine + ADP + phosphate <=> 2 D-alanine zwitterion + ATP in the intracellular. D-alanine:D-alanine ligase (ADP-forming) (EC 6.3.2.4), encoded by Sbal_2283 or Sbal_4569 or MetaCyc_GCTA_2335_MONOMER or MetaCyc_GCTA_4616_MONOMER.
- D-alanine zwitterion <=> L-alanine zwitterion in the intracellular. alanine racemase (EC 5.1.1.1), encoded by Sbal_2356 or Sbal_3637 or MetaCyc_GCTA_3749_MONOMER.

Genes: Sbal_2283, Sbal_4569, MetaCyc_GCTA_2335_MONOMER, MetaCyc_GCTA_4616_MONOMER, Sbal_2356, Sbal_3637, MetaCyc_GCTA_3749_MONOMER